Organism: Bos taurus
Category: Metabolite Pathway / Metabolic
Propagated by homology from SMP0032216

Summary:
A triglyceride (TG, triacylglycerol, TAG, or triacylglyceride) is an ester derived from glycerol and three fatty acids. Triglycerides are the main constituents of body fat in humans and other animals, as well as vegetable fat. They are also present in the blood to enable the bidirectional transference of adipose fat and blood glucose from the liver, and are a major component of human skin oils. (Wikipedia) De novo biosynthesis of triglycerides is also known as the phosphatidic acid pathway, and it is mainly associated with the liver and adipose tissue. All membrane-localized enzymes are coloured dark green in the image. First, dihydroxyacetone phosphate (or glycerone phosphate) from glycolysis is used by the cytosolic enzyme glycerol-3-phosphate dehydrogenase [NAD(+)] to synthesize sn-glycerol 3-phosphate. Second, the mitochondrial outer membrane enzyme glycerol-3-phosphate acyltransferase esterifies an acyl-group to the sn-1 position of sn-glycerol 3-phosphate to form 1-acyl-sn-glycerol 3-phosphate (lysophosphatidic acid or LPA). The next three steps are localized to the endoplasmic reticulum membrane. The enzyme 1-acyl-sn-glycerol-3-phosphate acyltransferase converts LPA into phosphatidic acid (1,2-diacyl-sn-glycerol 3-phosphate) by esterifying an acyl-group to the sn-2 position of the glycerol backbone. Next, magnesium-dependent phosphatidate phosphatase catalyzes the conversion of phosphatidic acid into diacylglycerol. Last, the enzyme diacylglycerol O-acyltransferase synthesizes triacylglycerol from diacylglycerol and a fatty acyl-CoA.

Reactions among these elements:
1. Dihydroxyacetone phosphate + NADH => Glycerol 3-phosphate + NAD; catalysed by Glycerol-3-phosphate dehydrogenase [NAD(+)], cytoplasmic (GPD1)
2. Decanoyl-CoA + Glycerol 3-phosphate => Coenzyme A + LysoPA(10:0/0:0); catalysed by Glycerol-3-phosphate acyltransferase (GNPAT), glycerol-3-phosphate acyltransferase
3. LysoPA(10:0/0:0) + Isoheptadecanoyl-CoA => Coenzyme A + PA(10:0/i-17:0); catalysed by 1-Acyl-sn-glycerol-3-phosphate acyltransferase (AGPAT1)
4. PA(10:0/i-17:0) + Water => DG(10:0/i-17:0/0:0) + Phosphate; catalysed by Phosphatidate phosphatase
5. DG(10:0/i-17:0/0:0) + Heneicosanoyl-CoA => TG(10:0/i-17:0/21:0) + Coenzyme A; catalysed by Diacylglycerol O-acyltransferase

Proteins:
Glycerol-3-phosphate dehydrogenase [NAD(+)], cytoplasmic (GPD1, Q5EA88)

Metabolites:
Coenzyme A; Decanoyl-CoA; DG(10:0/i-17:0/0:0); Dihydroxyacetone phosphate; Glycerol 3-phosphate; Heneicosanoyl-CoA; Hydrogen Ion; Isoheptadecanoyl-CoA; LysoPA(10:0/0:0); NAD; NADH; PA(10:0/i-17:0); Phosphate; TG(10:0/i-17:0/21:0); Water

References:
PMID 16305752, PMID 16276094, PMID 11860120, PMID 19393038, PMID 11827942, PMID 12077321

Pathway: De Novo Triacylglycerol Biosynthesis TG(10:0/i-17:0/21:0) (SMP0158926)